AGORA2 Streptococcus mutans SF1: Valine, leucine, and isoleucine metabolism
Organism: Streptococcus mutans SF1
26 reactions and 19 genes.

reaction | equation | compartment | EC | gene rule | PMID
acyl-CoA dehydrogenase (Isobutiryl-CoA) | 2 isobutyryl-CoA(4-) + O2 -> 2 2-Methylprop-2-enoyl-CoA + 2 H2O | cytosol | 1.3.8.1 | SMU80_RS02575 | -
dihydroxy-acid dehydratase (2,3-dihydroxy-3-methylbutanoate) | (R)-2,3-Dihydroxy-3-methylbutanoate -> 3-methyl-2-oxobutanoate + H2O | cytosol | 4.2.1.9 | 857121.3.87.peg | -
3-methyl-2-oxobutanoate synthase | 3-Carboxy-3-hydroxy-4-methylpentanoate + CoA + H+ <-> 3-methyl-2-oxobutanoate + Acetyl-CoA + H2O | cytosol | 2.3.3.13, 4.1.3.12 | 857121.3.1516.peg | -
Valine Transaminase | 2-Oxoglutarate + L-valine <-> 3-methyl-2-oxobutanoate + L-glutamate | cytosol | 2.6.1.42, 2.6.1.6 | 857121.3.1936_18.peg | -
Isoleucine Transaminase | 2-Oxoglutarate + L-isoleucine <-> 3-methyl-2-oxopentanoate + L-glutamate | cytosol | 2.6.1.42 | 857121.3.1936_18.peg | -
2-oxoisovalerate dehydrogenase (acylating; 3-methyl-2-oxopentanoate) | 3-methyl-2-oxopentanoate + CoA + NAD+ -> 2-methylbutanoyl-CoA(4-) + CO2 + NADH | cytosol | 1.2.1.25 | - | -
(S)-2-methylbutanoyl-CoA:oxygen 2,3-oxidoreductase | 2 2-methylbutanoyl-CoA(4-) + O2 -> 2 2-methylcrotonoyl-CoA(4-) + 2 H2O | cytosol | 1.3.8.1 | SMU80_RS02575 | -
Leucine Transaminase | 2-Oxoglutarate + L-leucine <-> 4-methyl-2-oxopentanoate + L-glutamate | cytosol | 2.6.1.42, 2.6.1.6, 2.6.1.67 | 857121.3.1936_18.peg | -
2-oxoisovalerate dehydrogenase (acylating; 4-methyl-2-oxopentaoate) | 4-methyl-2-oxopentanoate + CoA + NAD+ <-> CO2 + Isovaleryl-CoA + NADH | cytosol | 1.2.1.25 | - | -
(2R,3S)-3-methylmalate:NAD+ oxidoreductase | D-erythro-3-Methylmalate + NAD+ -> 2-Oxobutanoate + CO2 + NADH | cytosol | - | 857121.3.1515.peg | -
(S)-2-Aceto-2-hydroxybutanoate pyruvate-lyase (carboxylating) | 2-Oxobutanoate + Hydroxy ethyl Thiamin diphosphate <-> (S)-2-Aceto-2-hydroxybutanoate + Thiamine diphosphate | cytosol | 2.2.1.6 | 857121.3.959_6.peg or 857121.3.960_7.peg | -
(S)-2-Aceto-2-hydroxybutanoate isomerase | (S)-2-Aceto-2-hydroxybutanoate <-> (R)-3-Hydroxy-3-methyl-2-oxopentanoate | cytosol | 1.1.1.86, 5.4.99.3 | (ilvC [WP_002262760.1] or SMU80_RS04840) or (ilvC [WP_002262760.1] or SMU80_RS04840) | -
(R)-2,3-Dihydroxy-3-methylpentanoate:NADP+ oxidoreductase | (R)-2,3-Dihydroxy-3-methylpentanoate + NADP+ <-> (R)-3-Hydroxy-3-methyl-2-oxopentanoate + H+ + NADPH | cytosol | 1.1.1.86 | (ilvC [WP_002262760.1] or SMU80_RS04840) or (ilvC [WP_002262760.1] or SMU80_RS04840) | -
ketol-acid reductoisomerase (2-Acetolactate) | (S)-2-Aceto-2-hydroxybutanoate + H+ + NADPH <-> (R)-2,3-Dihydroxy-3-methylpentanoate + NADP+ | cytosol | 1.1.1.86 | 857121.3.961.peg | -
Dihydroxy-acid dehydratase (2,3-dihydroxy-3-methylpentanoate) | (R)-2,3-Dihydroxy-3-methylpentanoate -> 3-methyl-2-oxopentanoate + H2O | cytosol | 4.2.1.9 | 857121.3.87.peg | -
pyruvatethiamin diphosphate acetaldehydetransferase | H+ + Pyruvate + Thiamine diphosphate -> CO2 + Hydroxy ethyl Thiamin diphosphate | cytosol | 2.2.1.6 | ((SMU80_RS04835 or ilvN [WP_002262761.1]) and SMU80_RS04830) or SMU80_RS05080 or (SMU80_RS04955 and SMU80_RS04960) or WP_002282790.1 | -
2-Acetolactate pyruvate-lyase (carboxylating) | (S)-2-Acetolactate + Thiamine diphosphate <-> Hydroxy ethyl Thiamin diphosphate + Pyruvate | cytosol | 2.2.1.6 | 857121.3.959_6.peg or 857121.3.960_7.peg | -
acetolactate synthase | H+ + 2 Pyruvate -> (S)-2-Acetolactate + CO2 | cytosol | 2.2.1.6 | WP_002282790.1 | -
(S)-2-Acetolactate isomerase | (S)-2-Acetolactate <-> 2-Oxo-3-hydroxyisovalerate | cytosol | 5.4.99.3, 1.1.1.86 | 857121.3.961.peg | -
ketol-acid reductoisomerase (2,3-dihydroxy-3-methylbutanoate) | (R)-2,3-Dihydroxy-3-methylbutanoate + NADP+ <-> 2-Oxo-3-hydroxyisovalerate + H+ + NADPH | cytosol | 1.1.1.86 | 857121.3.961.peg | -
ketol-acid reductoisomerase (2,3-dihydroxy-3-methylbutanoate) | (R)-2,3-Dihydroxy-3-methylbutanoate + NADP+ <-> (S)-2-Acetolactate + H+ + NADPH | cytosol | 1.1.1.86 | 857121.3.961.peg | -
Lipoamide synthase | S-Acetyldihydrolipoamide + Thiamine diphosphate -> Hydroxy ethyl Thiamin diphosphate + lipoamide | cytosol | 1.2.4.1 | SMU80_RS04960 and SMU80_RS04955 | -
3-isopropylmalate dehydrogenase (EC 1.1.1.85) | 3-Carboxy-2-hydroxy-4-methylpentanoate + NAD+ <-> 3-Carboxy-4-methyl-2-oxopentanoate + H+ + NADH | cytosol | 1.1.1.85 | 857121.3.1515.peg | -
2-Oxo-4-methyl-3-carboxypentanoate decarboxylation | 3-Carboxy-4-methyl-2-oxopentanoate + H+ -> 4-methyl-2-oxopentanoate + CO2 | cytosol | 1.1.1.85 | - | -
3-isopropylmalate dehydratase | 3-Carboxy-2-hydroxy-4-methylpentanoate <-> 2-Isopropylmaleate + H2O | cytosol | 4.2.1.33 | 857121.3.1513_16.peg or 857121.3.1514_15.peg | -
2-isopropylmalate hydratase | 2-Isopropylmaleate + H2O <-> 3-Carboxy-3-hydroxy-4-methylpentanoate | cytosol | 4.2.1.33 | 857121.3.1513_16.peg or 857121.3.1514_15.peg | -